Cardiolipin Biosynthesis CL(i-13:0/18:2(9Z,11Z)/a-21:0/i-22:0) (SMP0055026, PW055934)

Organism: Homo sapiens
Category: Disease

Description
Cardiolipin (CL) is an important component of the inner mitochondrial membrane where it constitutes about 20% of the total lipid composition. It is essential for the optimal function of numerous enzymes that are involved in mitochondrial energy metabolism. (Wikipedia) Cardiolipin biosynthesis occurs mainly in the mitochondria, but there also exists an alternative synthesis route for CDP-diacylglycerol that takes place in the endoplasmic reticulum. This second route may supplement this pathway. All membrane-localized enzymes are coloured dark green in the image. First, dihydroxyacetone phosphate (or glycerone phosphate) from glycolysis is used by the cytosolic enzyme glycerol-3-phosphate dehydrogenase [NAD(+)] to synthesize sn-glycerol 3-phosphate. Second, the mitochondrial outer membrane enzyme glycerol-3-phosphate acyltransferase esterifies an acyl-group to the sn-1 position of sn-glycerol 3-phosphate to form 1-acyl-sn-glycerol 3-phosphate (lysophosphatidic acid or LPA). Third, the enzyme 1-acyl-sn-glycerol-3-phosphate acyltransferase converts LPA into phosphatidic acid (PA or 1,2-diacyl-sn-glycerol 3-phosphate) by esterifying an acyl-group to the sn-2 position of the glycerol backbone. PA is then transferred to the inner mitochondrial membrane to continue cardiolipin synthesis. Fourth, magnesium-dependent phosphatidate cytidylyltransferase catalyzes the conversion of PA into CDP-diacylglycerol. Fifth, CDP-diacylglycerol--glycerol-3-phosphate 3-phosphatidyltransferase synthesizes phosphatidylglycerophosphate (PGP). Sixth, phosphatidylglycerophosphatase and protein-tyrosine phosphatase dephosphorylates PGP to form phosphatidylglycerol (PG). Last, cardiolipin synthase catalyzes the synthesis of cardiolipin by transferring a phosphatidyl group from a second CDP-diacylglycerol to PG. It requires a divalent metal cation cofactor. Newly synthesized cardiolipins undergo remodeling, a process carried out by the enzyme tafazzin. A mutated tafazzin gene disrupts this post-synthetic remodeling and causes Barth syndrome (BTHS), an X-linked human disease (PMID: 16973164). BTHS patients seem to lack acyl specificity and consequently, many potential cardiolipin species can exist (PMID: 16226238).

Proteins
Phosphatidate cytidylyltransferase 2 (CDS2, O95674); Cardiolipin synthase (CRLS1, Q9UJA2); CDP-diacylglycerol--glycerol-3-phosphate 3-phosphatidyltransferase, mitochondrial (PGS1, Q32NB8); Glycerol-3-phosphate acyltransferase 1, mitochondrial (GPAM, Q9HCL2); Glycerol-3-phosphate dehydrogenase [NAD(+)], cytoplasmic (GPD1, P21695); Phosphatidylglycerophosphatase and protein-tyrosine phosphatase 1 (PTPMT1, Q8WUK0); 1-acyl-sn-glycerol-3-phosphate acyltransferase epsilon (AGPAT5, Q9NUQ2)

Metabolites
(9Z,11Z)-Octadecadienoyl-CoA; CDP-DG(a-21:0/i-22:0); CDP-DG(i-13:0/18:2(9Z,11Z)); CL(i-13:0/18:2(9Z,11Z)/a-21:0/i-22:0); Coenzyme A; Cytidine monophosphate; Cytidine triphosphate; Dihydroxyacetone phosphate; Glycerol 3-phosphate; Hydrogen Ion; Isotridecanoyl-CoA; LPA(i-13:0/0:0); NAD; NADH; PA(i-13:0/18:2(9Z,11Z)); PG(i-13:0/18:2(9Z,11Z)); PGP(i-13:0/18:2(9Z,11Z)); Phosphate; Pyrophosphate; Water

Reactions and transport
1. NADH + Dihydroxyacetone phosphate + Hydrogen Ion => NAD + Glycerol 3-phosphate; catalyst: Glycerol-3-phosphate dehydrogenase [NAD(+)], cytoplasmic (GPD1)
2. Isotridecanoyl-CoA + Glycerol 3-phosphate => Coenzyme A + LPA(i-13:0/0:0); catalyst: Glycerol-3-phosphate acyltransferase 1, mitochondrial (GPAM)
3. LPA(i-13:0/0:0) + (9Z,11Z)-Octadecadienoyl-CoA => PA(i-13:0/18:2(9Z,11Z)) + Coenzyme A; catalyst: 1-acyl-sn-glycerol-3-phosphate acyltransferase epsilon (AGPAT5)
4. PA(i-13:0/18:2(9Z,11Z)) + Cytidine triphosphate => CDP-DG(i-13:0/18:2(9Z,11Z)) + Pyrophosphate; catalyst: Phosphatidate cytidylyltransferase 2 (CDS2); EC 2.7.7.41
5. CDP-DG(i-13:0/18:2(9Z,11Z)) + Glycerol 3-phosphate => Cytidine monophosphate + PGP(i-13:0/18:2(9Z,11Z)); catalyst: CDP-diacylglycerol--glycerol-3-phosphate 3-phosphatidyltransferase, mitochondrial (PGS1); EC 2.7.8.5
6. Water + PGP(i-13:0/18:2(9Z,11Z)) => PG(i-13:0/18:2(9Z,11Z)) + Phosphate; catalyst: Phosphatidylglycerophosphatase and protein-tyrosine phosphatase 1 (PTPMT1)
7. CDP-DG(a-21:0/i-22:0) + PG(i-13:0/18:2(9Z,11Z)) => Cytidine monophosphate + CL(i-13:0/18:2(9Z,11Z)/a-21:0/i-22:0); catalyst: Cardiolipin synthase (CRLS1)

Linked pathways
Glycolysis via Dihydroxyacetone phosphate

References
PMID 16678169, PMID 21173190, PMID 22409430, PMID 18238778, PMID 16460752, PMID 24549054, PMID 7772607, PMID 14702039, PMID 17974005